Pathway: RNA polymerase - Chlamydia trachomatis RC-F(s)/852
KEGG pathway cthf03020
Organism: Chlamydia trachomatis RC-F(s)/852 (Prokaryotes > Bacteria > Chlamydiota > Chlamydia)
Projected from a reference pathway through KEGG orthologs, so not all of it need apply to this organism.
Class: Genetic Information Processing > Transcription

Genes
  rpoB (CTRC852_01655): DNA-directed RNA polymerase subunit beta [K03043; EC 2.7.7.6]
  CTRC852_01650: DNA-directed RNA polymerase subunit beta' [K03046; EC 2.7.7.6]
  CTRC852_02735: DNA-directed RNA polymerase subunit alpha [K03040; EC 2.7.7.6]
